A KEGG organism pathway
Organism: Arsenophonus apicola aApi_AU (Prokaryotes > Bacteria > Enterobacteria > Arsenophonus)
The steps and any description are KEGG's general ones. This genome's genes are matched to them by orthology.
Only part of this genome's gene assignments is listed here.

[Reaction sequence 1]
1. Phosphoenolpyruvate + D-Erythrose 4-phosphate => 2-Dehydro-3-deoxy-D-arabino-heptonate 7-phosphate. Phosphoenolpyruvate + D-Erythrose 4-phosphate + H2O <=> 2-Dehydro-3-deoxy-D-arabino-heptonate 7-phosphate + Orthophosphate (R01826, EC 2.5.1.54). Catalysed by 3-deoxy-7-phosphoheptulonate synthase: QG404_07830, aroG (QG404_10525), QG404_11050.
2. 2-Dehydro-3-deoxy-D-arabino-heptonate 7-phosphate => 3-Dehydroquinate. 2-Dehydro-3-deoxy-D-arabino-heptonate 7-phosphate <=> 3-Dehydroquinate + Orthophosphate (R03083, EC 4.2.3.4). Catalysed by 3-dehydroquinate synthase: aroB (QG404_01315).
3. 3-Dehydroquinate <=> 3-Dehydroshikimate. 3-Dehydroquinate <=> 3-Dehydroshikimate + H2O (R03084, EC 4.2.1.10). Catalysed by 3-dehydroquinate dehydratase II: aroQ (QG404_13315).
4. 3-Dehydroshikimate <=> Shikimate. Shikimate + NADP+ <=> 3-Dehydroshikimate + NADPH + H+ (R02413, EC 1.1.1.25). Catalysed by shikimate dehydrogenase: aroE (QG404_13670).
5. Shikimate => Shikimate 3-phosphate. ATP + Shikimate <=> ADP + Shikimate 3-phosphate (R02412, EC 2.7.1.71). Catalysed by shikimate kinase: aroK (QG404_01320), aroL (QG404_11145).
6. Shikimate 3-phosphate <=> 5-O-(1-Carboxyvinyl)-3-phosphoshikimate. Phosphoenolpyruvate + Shikimate 3-phosphate <=> Orthophosphate + 5-O-(1-Carboxyvinyl)-3-phosphoshikimate (R03460, EC 2.5.1.19). Catalysed by 3-phosphoshikimate 1-carboxyvinyltransferase: aroA (QG404_10260).
7. 5-O-(1-Carboxyvinyl)-3-phosphoshikimate => Chorismate. 5-O-(1-Carboxyvinyl)-3-phosphoshikimate <=> Chorismate + Orthophosphate (R01714, EC 4.2.3.5). Catalysed by chorismate synthase: aroC (QG404_06130).

[Reaction sequence 2]
1. Chorismate => Anthranilate. Chorismate + Ammonia <=> Anthranilate + Pyruvate + H2O (R00985, EC 4.1.3.27). Catalysed by anthranilate synthase component I: QG404_08270; anthranilate synthase component II: QG404_08265. Alternatively: Chorismate + L-Glutamine <=> Anthranilate + Pyruvate + L-Glutamate (R00986, EC 4.1.3.27). Catalysed by anthranilate synthase component I: QG404_08270; anthranilate synthase component II: QG404_08265.
2. Anthranilate <=> N-(5-Phospho-D-ribosyl)anthranilate. N-(5-Phospho-D-ribosyl)anthranilate + Diphosphate <=> Anthranilate + 5-Phospho-alpha-D-ribose 1-diphosphate (R01073, EC 2.4.2.18). Catalysed by anthranilate phosphoribosyltransferase: trpD (QG404_08260).
3. N-(5-Phospho-D-ribosyl)anthranilate <=> 1-(2-Carboxyphenylamino)-1-deoxy-D-ribulose 5-phosphate (R03509, EC 5.3.1.24). Catalysed by indole-3-glycerol phosphate synthase / phosphoribosylanthranilate isomerase: trpCF (QG404_08255).
4. 1-(2-Carboxyphenylamino)-1-deoxy-D-ribulose 5-phosphate <=> Indoleglycerol phosphate. 1-(2-Carboxyphenylamino)-1-deoxy-D-ribulose 5-phosphate <=> Indoleglycerol phosphate + CO2 + H2O (R03508, EC 4.1.1.48). Catalysed by indole-3-glycerol phosphate synthase / phosphoribosylanthranilate isomerase: trpCF.
5. Indoleglycerol phosphate <=> L-Tryptophan. L-Serine + Indoleglycerol phosphate <=> L-Tryptophan + D-Glyceraldehyde 3-phosphate + H2O (R02722, EC 4.2.1.20). Catalysed by tryptophan synthase alpha chain: trpA (QG404_08245); tryptophan synthase beta chain: trpB (QG404_08250).

[Reaction sequence 3]
1. Chorismate <=> Prephenate (R01715, EC 5.4.99.5). Catalysed by chorismate mutase: QG404_09295; chorismate mutase / prephenate dehydratase: pheA (QG404_11040); chorismate mutase / prephenate dehydrogenase: tyrA (QG404_11045).
2. Prephenate => Phenylpyruvate. Prephenate <=> Phenylpyruvate + H2O + CO2 (R01373, EC 4.2.1.51, 4.2.1.91). Catalysed by cyclohexadienyl dehydratase: QG404_09745; chorismate mutase / prephenate dehydratase: pheA.
3. Phenylpyruvate <=> L-Phenylalanine. L-Phenylalanine + 2-Oxoglutarate <=> Phenylpyruvate + L-Glutamate (R00694, EC 2.6.1.1, 2.6.1.57). Catalysed by aspartate aminotransferase: QG404_10170; aromatic-amino-acid transaminase: QG404_12360.

[Reaction sequence 4]
1. Chorismate <=> Prephenate. Reaction R01715 (QG404_09295, pheA, tyrA), as in step 1 of reaction sequence 3.
2. Prephenate <=> 3-(4-Hydroxyphenyl)pyruvate. Prephenate + NAD+ <=> 3-(4-Hydroxyphenyl)pyruvate + CO2 + NADH + H+ (R01728, EC 1.3.1.12). Catalysed by chorismate mutase / prephenate dehydrogenase: tyrA.
3. 3-(4-Hydroxyphenyl)pyruvate <=> L-Tyrosine. L-Tyrosine + 2-Oxoglutarate <=> 3-(4-Hydroxyphenyl)pyruvate + L-Glutamate (R00734, EC 2.6.1.1, 2.6.1.57). Catalysed by aspartate aminotransferase: QG404_10170; aromatic-amino-acid transaminase: QG404_12360.

[Further reactions]
* Prephenate => L-Arogenate. Oxaloacetate + L-Arogenate <=> L-Aspartate + Prephenate (R01731, EC 2.6.1.57). Catalysed by aromatic-amino-acid transaminase: QG404_12360.
* L-Arogenate => L-Phenylalanine. L-Arogenate <=> L-Phenylalanine + H2O + CO2 (R00691, EC 4.2.1.51, 4.2.1.91). Catalysed by cyclohexadienyl dehydratase: QG404_09745; chorismate mutase / prephenate dehydratase: pheA.
* Indoleglycerol phosphate <=> Indole. Indoleglycerol phosphate <=> Indole + D-Glyceraldehyde 3-phosphate (R02340, EC 4.2.1.20). Catalysed by tryptophan synthase alpha chain: trpA; tryptophan synthase beta chain: trpB.
* Indole => L-Tryptophan. L-Serine + Indole <=> L-Tryptophan + H2O (R00674, EC 4.2.1.20). Catalysed by tryptophan synthase alpha chain: trpA; tryptophan synthase beta chain: trpB.

Name of this pathway: Phenylalanine, tyrosine and tryptophan biosynthesis - Arsenophonus apicola aApi_AU
KEGG pathway aapc00400
Class: Metabolism > Amino acid metabolism

[Modules complete in this genome]
* Shikimate pathway, phosphoenolpyruvate + erythrose-4P => chorismate (M00022)
* Tryptophan biosynthesis, chorismate => tryptophan (M00023)
* Phenylalanine biosynthesis, chorismate => phenylpyruvate => phenylalanine (M00024)
* Tyrosine biosynthesis, chorismate => HPP => tyrosine (M00025)
